Reactions with no subsystem in Lactiplantibacillus plantarum (part 2 of 2)
Subsystem of Lactobacillus plantarum strain Nizo2753 (Tjmoutinho/Lactobacillus), a genome-scale metabolic model of Lactiplantibacillus plantarum. It holds 278 reactions and 244 genes.

reaction | equation | compartment | EC | gene rule | PMID
rxn05376_c: 12-methyl-3-oxo-tetra-decanoyl-ACP:NADP+ oxidoreductase | NADPH + H+ + 12-methyl-3-oxo-tetra-decanoyl-ACP → NADP + 12-methyl-3-hydroxy-tetra-decanoyl-ACP | cytosol | 1.1.1.0 | - | -
rxn05377_c: 12-methyl-3-hydroxy-tetra-decanoyl-ACP hydro-lyase | 12-methyl-3-hydroxy-tetra-decanoyl-ACP → H2O + 12-methyl-trans-tetra-dec-2-enoyl-ACP | cytosol | 4.2.1.0 | - | -
rxn05437_c: 12-methyl-trans-tetra-dec-2-enoyl-ACP:NAD+ oxidoreductase (A-specific) | NADH + H+ + 12-methyl-trans-tetra-dec-2-enoyl-ACP → NAD + 12-methyl-tetra-decanoyl-ACP | cytosol | 1.3.1.0 | 1590_._209_._peg_._452 | -
rxn05379_c: 12-methyl-tetra-decanoyl-ACP:malonyl-[acyl-carrier-protein] C-acyltransferase (decarboxylating) | Malonyl-acyl-carrierprotein- + 12-methyl-tetra-decanoyl-ACP → CO2 + ACP + 14-methyl-3-oxo-hexa-decanoyl-ACP | cytosol | 2.3.1.0 | (1590_._209_._peg_._2449 or 1590_._209_._peg_._462) and 1590_._209_._peg_._458 | -
rxn05380_c: 14-methyl-3-oxo-hexa-decanoyl-ACP:NADP+ oxidoreductase | NADPH + H+ + 14-methyl-3-oxo-hexa-decanoyl-ACP → NADP + 14-methyl-3-hydroxy-hexa-decanoyl-ACP | cytosol | 1.1.1.0 | - | -
rxn05381_c: 14-methyl-3-hydroxy-hexa-decanoyl-ACP hydro-lyase | 14-methyl-3-hydroxy-hexa-decanoyl-ACP → H2O + 14-methyl-trans-hexa-dec-2-enoyl-ACP | cytosol | 4.2.1.0 | - | -
rxn05438_c: 14-methyl-trans-hexa-dec-2-enoyl-ACP:NAD+ oxidoreductase (A-specific) | NADH + H+ + 14-methyl-trans-hexa-dec-2-enoyl-ACP → NAD + 14-methyl-hexa-decanoyl-ACP | cytosol | 1.3.1.0 | 1590_._209_._peg_._452 | -
rxn13783_c: DNA replication | → DNA replication | cytosol | - | (1590_._209_._peg_._1813 or 1590_._209_._peg_._3064) and 1590_._209_._peg_._1806 and 1590_._209_._peg_._1807 and 1590_._209_._peg_._1810 and 1590_._209_._peg_._1811 and 1590_._209_._peg_._2102 and 1590_._209_._peg_._2401 and 1590_._209_._peg_._2407 and 1590_._209_._peg_._268 and 1590_._209_._peg_._275 and 1590_._209_._peg_._276 and 1590_._209_._peg_._285 and 1590_._209_._peg_._310 and 1590_._209_._peg_._317 and 1590_._209_._peg_._318 and 1590_._209_._peg_._496 and 1590_._209_._peg_._512 and 1590_._209_._peg_._601 and 1590_._209_._peg_._68 | -
rxn03046_c: ATP:guanidinoethyyl-methyl-phosphate phosphotransferase | ATP + Guanidinoethyl methyl phosphate ⇌ ADP + H+ + N'-Phosphoguanidinoethyl methyl phosphate | cytosol | 2.7.3.7 | 1590_._209_._peg_._2281 | -
rxn00771_c: ATP:D-ribose-5-phosphate 1-phosphotransferase | ATP + H+ + ribose-5-phosphate ⇌ ADP + Ribose 1,5-bisphosphate | cytosol | 2.7.1.18 | 1590_._209_._peg_._2783 | -
rxn10304_c: isopentadecanoyl-lipoteichoic acid synthesis (n=24), linked, glucose substituted | 24 UDP-glucose + Isopentadecanoyllipoteichoic acid (n=24), linked, unsubstituted ⇌ 24 UDP + Isopentadecanoyllipoteichoic acid (n=24), linked, glucose substituted | cytosol | 2.4.1.52 | 1590_._209_._peg_._741 or 1590_._209_._peg_._742 or 1590_._209_._peg_._743 or 1590_._209_._peg_._748 | -
rxn10225_c: isohexadecanoyl-phosphatidate cytidylyltransferase | CTP + 1,2-diisohexadecanoyl-sn-glycerol 3-phosphate ⇌ PPi + H+ + CDP-1,2-diisohexadecanoylglycerol | cytosol | 2.7.7.41 | 1590_._209_._peg_._135 | -
rxn03463_c: rxn03463 | CMP-N-acetylneuraminate + GT1a ⇌ CMP + H+ + GQ1 | cytosol | 2.4.99.8 | 1590_._209_._peg_._524 | -
rxn00816_c: Lactose galactohydrolase | H2O + LACT ⇌ D-Glucose + Galactose | cytosol | 3.2.1.108, 3.2.1.23 | 1590_._209_._peg_._2929 or 1590_._209_._peg_._2930 | -
rxn08934_c: Maltodextrin glucosidase (maltopentaose) | H2O + Maltopentaose ⇌ D-Glucose + Maltotetraose | cytosol | - | 1590_._209_._peg_._1955 or 1590_._209_._peg_._1971 or 1590_._209_._peg_._1974 | -
rxn08935_c: Maltodextrin glucosidase (maltohexaose) | H2O + Maltohexaose ⇌ D-Glucose + Maltopentaose | cytosol | - | 1590_._209_._peg_._1955 or 1590_._209_._peg_._1971 or 1590_._209_._peg_._1974 | -
rxn08933_c: Maltodextrin glucosidase (maltotetraose) | H2O + Maltotetraose ⇌ D-Glucose + Amylotriose | cytosol | - | 1590_._209_._peg_._1955 or 1590_._209_._peg_._1971 or 1590_._209_._peg_._1974 | -
rxn00223_c: D-glucose aldose-ketose-isomerase | D-Glucose ⇌ D-Fructose | cytosol | 5.3.1.5 | 1590_._209_._peg_._3009 | -
rxn00547_c: ATP:D-fructose 6-phosphotransferase | ATP + D-Fructose ⇌ ADP + H+ + D-fructose-6-phosphate | cytosol | 2.7.1.1, 2.7.1.4 | 1590_._209_._peg_._1253 or 1590_._209_._peg_._1965 | -
rxn00557_c: ITP:D-fructose-6-phosphate 1-phosphotransferase | ITP + D-fructose-6-phosphate ⇌ H+ + IDP + D-fructose-1,6-bisphosphate | cytosol | 2.7.1.11 | 1590_._209_._peg_._2209 or 1590_._209_._peg_._725 | -
rxn00556_c: UTP:D-fructose-6-phosphate 1-phosphotransferase | UTP + D-fructose-6-phosphate ⇌ UDP + H+ + D-fructose-1,6-bisphosphate | cytosol | 2.7.1.11 | 1590_._209_._peg_._2209 or 1590_._209_._peg_._725 | -
rxn04043_c: ADP:D-fructose-6-phosphate 1-phosphotransferase | ADP + D-fructose-6-phosphate ⇌ AMP + 2 H+ + D-fructose-1,6-bisphosphate | cytosol | 2.7.1.146 | 1590_._209_._peg_._1777 or 1590_._209_._peg_._2669 | -
rxn00554_c: CTP:D-fructose-6-phosphate 1-phosphotransferase | CTP + D-fructose-6-phosphate ⇌ H+ + CDP + D-fructose-1,6-bisphosphate | cytosol | 2.7.1.11 | 1590_._209_._peg_._2209 or 1590_._209_._peg_._725 | -
rxn00546_c: D-Mannitol-1-phosphate:NAD+ 5-oxidoreductase | NAD + D-mannitol-1-phosphate ⇌ NADH + H+ + D-fructose-6-phosphate | cytosol | 1.1.1.17 | 1590_._209_._peg_._812 or 1590_._209_._peg_._812 | -
rxn00559_c: D-mannose-6-phosphate aldose-ketose-isomerase | D-mannose-6-phosphate ⇌ D-fructose-6-phosphate | cytosol | 5.3.1.8 | 1590_._209_._peg_._2786 | -
rxn00558_c: D-glucose-6-phosphate aldose-ketose-isomerase | D-glucose-6-phosphate ⇌ D-fructose-6-phosphate | cytosol | 5.3.1.9 | 1590_._209_._peg_._3009 | -
rxn08936_c: Maltodextrin glucosidase (maltoheptaose) | H2O + Maltoheptaose ⇌ D-Glucose + Maltohexaose | cytosol | - | 1590_._209_._peg_._1955 or 1590_._209_._peg_._1971 or 1590_._209_._peg_._1974 | -
rxn05814_c: ATP:nucleoside-phosphate phosphotransferase | ATP + Nucleoside phosphate ⇌ ADP + NDP | cytosol | 2.7.4.4 | 1590_._209_._peg_._515 | -
rxn10317_c: myristoyl-lipoteichoic acid synthesis (n=24), unlinked, D-alanine substituted | 24 ATP + 24 D-Alanine + Myristoyllipoteichoic acid (n=24), linked, unsubstituted → 24 PPi + 24 AMP + 50 H+ + Myristoyllipoteichoic acid (n=24), linked, D-alanine substituted | cytosol | - | 1590_._209_._peg_._165 | -
rxn00953_c: L-Serine hydro-lyase (adding homocysteine) | L-Serine + Homocysteine ⇌ H2O + Cystathionine | cytosol | 4.2.1.22 | 1590_._209_._peg_._801 or 1590_._209_._peg_._801 | -
rxn08308_c: CDP-diacylglycerol synthetase (n-C14:1) | CTP + 1,2-ditetradec-7-enoyl-sn-glycerol 3-phosphate ⇌ PPi + H+ + CDP-1,2-ditetradec-7-enoylglycerol | cytosol | 2.7.7.41 | 1590_._209_._peg_._135 | -
rxn08971_c: NADH dehydrogenase (menaquinone-8 & 0 protons) | NADH + H+ + Menaquinone 8 → NAD + Menaquinol 8 | cytosol | 1.6.5.3 | 1590_._209_._peg_._891 | -
rxn08976_c: quinone reductase | NADH + H+ + 2-Demethylmenaquinone 8 ⇌ NAD + 2-Demethylmenaquinol 8 | cytosol | 1.6.5.2, 1.6.5.3 | 1590_._209_._peg_._891 | -
rxn03185_c: rxn03185 | CMP-N-acetylneuraminate + GD1a ⇌ CMP + H+ + GT1b | cytosol | 2.4.99.8 | 1590_._209_._peg_._524 | -
rxn02687_c: rxn02687 | NAD + (R)-Mandelate ⇌ NADH + H+ + Benzoylformate | cytosol | 1.1.1.379, 1.2.1.- | 1590_._209_._peg_._2953 | -
rxn02703_c: ATP:sedoheptulose 1-phosphotransferase | ATP + Volemulose ⇌ ADP + Sedoheptulose 1-phosphate | cytosol | 2.7.1.3 | 1590_._209_._peg_._1017 | -
rxn08521_c: reduced-riboflavin:NAD+ oxidoreductase | NADH + 2 H+ + Riboflavin ⇌ NAD + Reduced riboflavin | cytosol | 1.5.1.30, 1.5.1.41 | 1590_._209_._peg_._527 | -
rxn02113_c: 2-Acetolactate carboxy-lyase | H+ + ALCTT → CO2 + ACTN | cytosol | 4.1.1.5 | 1590_._209_._peg_._155 | -
rxn10060_c: NAD kinase (dTTP) | NAD + TTP ⇌ NADP + H+ + dTDP | cytosol | 2.7.1.23 | 1590_._209_._peg_._1151 | -
rxn12638_c: methionyl aminopeptidase | H2O + gly-pro-L → Glycine + L-Proline | cytosol | - | 1590_._209_._peg_._800 or 1590_._209_._peg_._531 | -
rxn10222_c: isotetradecanoyl-phosphatidate cytidylyltransferase | CTP + 1,2-diisotetradecanoyl-sn-glycerol 3-phosphate ⇌ PPi + H+ + CDP-1,2-diisotetradecanoylglycerol | cytosol | 2.7.7.41 | 1590_._209_._peg_._135 | -
rxn08792_c: lactate oxidation | L-Lactate + Ubiquinone-8 → Pyruvate + Ubiquinol-8 | cytosol | 1.1.2.3 | 1590_._209_._peg_._1614 or 1590_._209_._peg_._2054 or 1590_._209_._peg_._2136 or 1590_._209_._peg_._2756 or 1590_._209_._peg_._857 or 1590_._209_._peg_._915 | -
rxn02185_c: 2-Acetolactate pyruvate-lyase (carboxylating) | TPP + ALCTT ⇌ Pyruvate + 2-Hydroxyethyl-ThPP | cytosol | 2.2.1.6 | 1590_._209_._peg_._2214 | -
rxn03848_c: Biuret amidohydrolase | H2O + H+ + Biuret ⇌ CO2 + NH3 + Urea | cytosol | 3.5.1.84 | 1590_._209_._peg_._1493 or 1590_._209_._peg_._43 | -
rxn00798_c: D-ribose aldose-ketose-isomerase | D-Ribose ⇌ D-Ribulose | cytosol | 5.3.1.20 | 1590_._209_._peg_._477 | -
rxn10322_c: isopentadecanoyl-lipoteichoic acid synthesis (n=24), unlinked, D-alanine substituted | 24 ATP + 24 D-Alanine + Isopentadecanoyllipoteichoic acid (n=24), linked, unsubstituted → 24 PPi + 24 AMP + 48 H+ + Isopentadecanoyllipoteichoic acid (n=24), linked, D-alanine substituted | cytosol | - | 1590_._209_._peg_._165 | -
rxn05450_c: 14-methyl-trans-pentadec-2-enoyl-ACP:NAD+ oxidoreductase (A-specific) | NADH + H+ + 14-methyl-trans-pentadec-2-enoyl-ACP → NAD + 14-methyl-pentadecanoyl-ACP | cytosol | 1.3.1.0 | 1590_._209_._peg_._452 | -
rxn03406_c: Undecaprenyl-diphospho-N-acetylmuramoyl-(N-acetylglucosamine)- | ATP + NH3 + Undecaprenyl-diphospho-N-acetylmuramoyl-(N-acetylglucosamine)-L-alanyl-D-glutamyl-L-lysyl-D-alanyl-D-alanine → ADP + Phosphate + H+ + Undecaprenyl-diphospho-N-acetylmuramoyl-(N-acetylglucosamine)-L-alanyl-D-glutaminyl-L-lysyl-D-alanyl-D-alanine | cytosol | 6.3.1.2 | 1590_._209_._peg_._543 | -
rxn05448_c: 10-methyl-trans-undec-2-enoyl-ACP:NAD+ oxidoreductase (A-specific) | NADH + H+ + 10-methyl-trans-undec-2-enoyl-ACP → NAD + 10-methyl-undecanoyl-ACP | cytosol | 1.3.1.0 | 1590_._209_._peg_._452 | -
rxn05425_c: 10-methyl-undecanoyl-ACP:malonyl-[acyl-carrier-protein] C-acyltransferase (decarboxylating) | Malonyl-acyl-carrierprotein- + 10-methyl-undecanoyl-ACP → CO2 + ACP + 12-methyl-3-oxo-tridecanoyl-ACP | cytosol | 2.3.1.0 | (1590_._209_._peg_._2449 or 1590_._209_._peg_._462) and 1590_._209_._peg_._458 | -
rxn05446_c: 6-methyl-trans-hept-2-enoyl-ACP:NAD+ oxidoreductase (A-specific) | NADH + H+ + 6-methyl-trans-hept-2-enoyl-ACP → NAD + 6-methyl-heptanoyl-ACP | cytosol | 1.3.1.0 | 1590_._209_._peg_._452 | -
rxn05417_c: 6-methyl-heptanoyl-ACP:malonyl-[acyl-carrier-protein] C-acyltransferase (decarboxylating) | Malonyl-acyl-carrierprotein- + 6-methyl-heptanoyl-ACP → CO2 + ACP + 8-methyl-3-oxo-nonanoyl-ACP | cytosol | 2.3.1.0 | (1590_._209_._peg_._2449 or 1590_._209_._peg_._462) and 1590_._209_._peg_._458 | -
rxn09562_c: guanylate kinase (GMP:dATP) | H+ + dATP + GMP ⇌ GDP + dADP | cytosol | - | 1590_._209_._peg_._515 | -
rxn03282_c: rxn03282 | NAD + 5beta-Cholestane-3alpha,7alpha,26-triol ⇌ NADH + H+ + 3alpha,7alpha-Dihydroxy-5beta-cholestan-26-al | cytosol | 1.1.1.1 | 1590_._209_._peg_._1400 or 1590_._209_._peg_._1539 or 1590_._209_._peg_._1782 or 1590_._209_._peg_._469 or 1590_._209_._peg_._877 | -
rxn01259_c: Isomaltose 6-alpha-D-glucanohydrolase | H2O + Brachiose → 2 D-Glucose | cytosol | 3.2.1.10 | 1590_._209_._peg_._1955 or 1590_._209_._peg_._1971 or 1590_._209_._peg_._1974 | -
rxn13784_c: RNA transcription | → RNA transcription | cytosol | - | 1590_._209_._peg_._142 and 1590_._209_._peg_._1804 and 1590_._209_._peg_._1837 and 1590_._209_._peg_._1838 and 1590_._209_._peg_._200 and 1590_._209_._peg_._2170 and 1590_._209_._peg_._2202 and 1590_._209_._peg_._2203 and 1590_._209_._peg_._497 | -
rxn11684_c: farnesyl-diphosphate:farnesyl-diphosphate farnesyltransferase (4,4'-diapophytoene forming) | 2 PPi + 2 H+ + Dehydrosqualene → 2 Farnesyldiphosphate | cytosol | 2.5.1.96 | 1590_._209_._peg_._1224 | -
rxn02584_c: N-Methylhexanamide amidohydrolase | H2O + N-Methylhexanamide ⇌ Methanamine + Hexanoate | cytosol | 3.5.1.39 | 1590_._209_._peg_._2715 | -
rxn08306_c: CDP-diacylglycerol synthetase (n-C12:0) | CTP + 1,2-didodecanoyl-sn-glycerol 3-phosphate ⇌ PPi + H+ + CDP-1,2-didodecanoylglycerol | cytosol | 2.7.7.41 | 1590_._209_._peg_._135 | -
rxn02379_c: alpha-D-Hexose 1-phosphate 1,6-phosphomutase | alpha-D-Hexose 1-phosphate ⇌ alpha-D-Hexose 6-phosphate | cytosol | 5.4.2.2 | 1590_._209_._peg_._1831 or 1590_._209_._peg_._1860 | -
rxn05735_c: aldehyde dehydrogenase (aminoacetaldehyde, NAD) | H2O + NAD + Aminoacetaldehyde → NADH + Glycine + 2 H+ | cytosol | - | 1590_._209_._peg_._1845 | -
rxn10321_c: isotetradecanoyl-lipoteichoic acid synthesis (n=24), unlinked, D-alanine substituted | 24 ATP + 24 D-Alanine + Isotetradecanoyllipoteichoic acid (n=24), linked, unsubstituted → 24 PPi + 24 AMP + 48 H+ + Isotetradecanoyllipoteichoic acid (n=24), linked, D-alanine substituted | cytosol | - | 1590_._209_._peg_._165 | -
rxn12643_c: aminopeptidase | H2O + Ala-Leu → L-Alanine + L-Leucine | cytosol | 3.4.13.18 | 1590_._209_._peg_._800 or 1590_._209_._peg_._531 | -
rxn05872_c: Secondary_alcohol:NAD+ oxidoreductase | NAD + Secondary alcohol ⇌ NADH + H+ + Ketone | cytosol | 1.1.1.1 | 1590_._209_._peg_._1400 or 1590_._209_._peg_._1539 or 1590_._209_._peg_._1782 or 1590_._209_._peg_._469 or 1590_._209_._peg_._877 | -
rxn10299_c: myristoyl-lipoteichoic acid synthesis (n=24), linked, glucose substituted | 24 UDP-glucose + Myristoyllipoteichoic acid (n=24), linked, unsubstituted ⇌ 24 UDP + Myristoyllipoteichoic acid (n=24), linked, glucose substituted | cytosol | 2.4.1.52 | 1590_._209_._peg_._741 or 1590_._209_._peg_._742 or 1590_._209_._peg_._743 or 1590_._209_._peg_._748 | -
rxn13782_c: Protein biosynthesis | → Protein biosynthesis | cytosol | - | (1590_._209_._peg_._1157 or 1590_._209_._peg_._2182) and (1590_._209_._peg_._2208 or 1590_._209_._peg_._952) and (1590_._209_._peg_._2255 or 1590_._209_._peg_._402) and (1590_._209_._peg_._2424 or 1590_._209_._peg_._554) and 1590_._209_._peg_._130 and 1590_._209_._peg_._1594 and 1590_._209_._peg_._18 and 1590_._209_._peg_._1805 and 1590_._209_._peg_._181 and 1590_._209_._peg_._1812 and 1590_._209_._peg_._1814 and 1590_._209_._peg_._1816 and 1590_._209_._peg_._182 and 1590_._209_._peg_._189 and 1590_._209_._peg_._197 and 1590_._209_._peg_._198 and 1590_._209_._peg_._2097 and 1590_._209_._peg_._2098 and 1590_._209_._peg_._2099 and 1590_._209_._peg_._2156 and 1590_._209_._peg_._2157 and 1590_._209_._peg_._2169 and 1590_._209_._peg_._2171 and 1590_._209_._peg_._2172 and 1590_._209_._peg_._2176 and 1590_._209_._peg_._2177 and 1590_._209_._peg_._2178 and 1590_._209_._peg_._2179 and 1590_._209_._peg_._2180 and 1590_._209_._peg_._2181 and 1590_._209_._peg_._2183 and 1590_._209_._peg_._2184 and 1590_._209_._peg_._2185 and 1590_._209_._peg_._2186 and 1590_._209_._peg_._2187 and 1590_._209_._peg_._2188 and 1590_._209_._peg_._2189 and 1590_._209_._peg_._2190 and 1590_._209_._peg_._2191 and 1590_._209_._peg_._2192 and 1590_._209_._peg_._2193 and 1590_._209_._peg_._2194 and 1590_._209_._peg_._2195 and 1590_._209_._peg_._2196 and 1590_._209_._peg_._2199 and 1590_._209_._peg_._2200 and 1590_._209_._peg_._2418 and 1590_._209_._peg_._2419 and 1590_._209_._peg_._2430 and 1590_._209_._peg_._2431 and 1590_._209_._peg_._2693 and 1590_._209_._peg_._2733 and 1590_._209_._peg_._2741 and 1590_._209_._peg_._488 and 1590_._209_._peg_._492 and 1590_._209_._peg_._503 and 1590_._209_._peg_._511 and 1590_._209_._peg_._532 and 1590_._209_._peg_._534 and 1590_._209_._peg_._563 and 1590_._209_._peg_._564 and 1590_._209_._peg_._597 and 1590_._209_._peg_._598 and 1590_._209_._peg_._600 and 1590_._209_._peg_._683 and 1590_._209_._peg_._69 and 1590_._209_._peg_._70 and 1590_._209_._peg_._737 and 1590_._209_._peg_._903 and 1590_._209_._peg_._908 and 1590_._209_._peg_._943 and 1590_._209_._peg_._975 and 1590_._209_._peg_._991 | -
rxn05734_c: aldehyde dehydrogenase (glyoxylate, NAD) | H2O + NAD + Glyoxalate ⇌ NADH + 2 H+ + Oxalate | cytosol | - | 1590_._209_._peg_._1845 | -
rxn08310_c: CDP-diacylglycerol synthetase (n-C16:1) | CTP + 1,2-dihexadec-9-enoyl-sn-glycerol 3-phosphate ⇌ PPi + H+ + CDP-1,2-dihexadec-9-enoylglycerol | cytosol | 2.7.7.41 | 1590_._209_._peg_._135 | -
rxn10224_c: anteisopentadecanoyl-phosphatidate cytidylyltransferase | CTP + 1,2-dianteisopentadecanoyl-sn-glycerol 3-phosphate ⇌ PPi + H+ + CDP-1,2-dianteisopentadecanoylglycerol | cytosol | 2.7.7.41 | 1590_._209_._peg_._135 | -
rxn10316_c: palmitoyl-lipoteichoic acid synthesis (n=24), unlinked, D-alanine substituted | 24 ATP + 24 D-Alanine + Palmitoyllipoteichoic acid (n=24), linked, unsubstituted → 24 PPi + 24 AMP + 48 H+ + Palmitoyllipoteichoic acid (n=24), linked, D-alanine substituted | cytosol | - | 1590_._209_._peg_._165 | -
rxn10324_c: isohexadecanoyl-lipoteichoic acid synthesis (n=24), unlinked, D-alanine substituted | 24 ATP + 24 D-Alanine + Isohexadecanoyllipoteichoic acid (n=24), linked, unsubstituted → 24 PPi + 24 AMP + 48 H+ + Isohexadecanoyllipoteichoic acid (n=24), linked, D-alanine substituted | cytosol | - | 1590_._209_._peg_._165 | -
rxn09989_c: Maltodextrin glucosidase (dextrin) | 5 H2O + Dextrin → 6 D-Glucose | cytosol | - | 1590_._209_._peg_._1955 or 1590_._209_._peg_._1971 or 1590_._209_._peg_._1974 | -
rxn10305_c: anteisopentadecanoyl-lipoteichoic acid synthesis (n=24), linked, glucose substituted | 24 UDP-glucose + Anteisopentadecanoyllipoteichoic acid (n=24), linked, unsubstituted ⇌ 24 UDP + Anteisopentadecanoyllipoteichoic acid (n=24), linked, glucose substituted | cytosol | 2.4.1.52 | 1590_._209_._peg_._741 or 1590_._209_._peg_._742 or 1590_._209_._peg_._743 or 1590_._209_._peg_._748 | -
rxn02737_c: UDPglucosamine 4-epimerase | UDP-glucosamine ⇌ UDP-galactosamine | cytosol | 5.1.3.16 | 1590_._209_._peg_._2397 or 1590_._209_._peg_._2927 or 1590_._209_._peg_._88 | -
rxn08025_c: Arbutin 6-phosphate glucohydrolase | H2O + Arbutin-6P ⇌ D-glucose-6-phosphate + Quinol | cytosol | 3.2.1.86 | 1590_._209_._peg_._1126 or 1590_._209_._peg_._1127 or 1590_._209_._peg_._1130 or 1590_._209_._peg_._1329 or 1590_._209_._peg_._1426 or 1590_._209_._peg_._2503 or 1590_._209_._peg_._2504 or 1590_._209_._peg_._673 | -
rxn04020_c: trehalose 6-phosphate:phosphate b-D-glucosyltransferase | Phosphate + Trehalose 6-phosphate ⇌ D-glucose-6-phosphate + beta-D-Glucose 1-phosphate | cytosol | 2.4.1.216 | 1590_._209_._peg_._1833 | -
rxn09992_c: 6-phospho-beta-glucosidase | H2O + Salicin-6P → D-glucose-6-phosphate + Saligenin | cytosol | - | 1590_._209_._peg_._1126 or 1590_._209_._peg_._1127 or 1590_._209_._peg_._1130 or 1590_._209_._peg_._1329 or 1590_._209_._peg_._1426 or 1590_._209_._peg_._2503 or 1590_._209_._peg_._2504 or 1590_._209_._peg_._673 | -
rxn00265_c: citrate oxaloacetate-lyase (forming acetate from the pro-S carboxymethyl group of citrate) | Citrate ⇌ Acetate + Oxaloacetate | cytosol | 4.1.3.6 | 1590_._209_._peg_._2130 or 1590_._209_._peg_._2129 or 1590_._209_._peg_._2131 | -
rxn01754_c: ATP:erythritol 4-phosphotransferase | ATP + Phycite ⇌ ADP + D-Erythritol 4-phosphate | cytosol | 2.7.1.27 | 1590_._209_._peg_._2288 or 1590_._209_._peg_._840 | -
rxn05460_c: 3-Oxooctodecanoyl-ACP:malonyl-[acyl-carrier-protein] C-acyltransferase (decarboxylating) | hexadecanoyl-acp + Malonyl-acyl-carrierprotein- → CO2 + ACP + 3-Oxooctodecanoyl-ACP | cytosol | 2.3.1.0 | (1590_._209_._peg_._2449 or 1590_._209_._peg_._462) and 1590_._209_._peg_._458 | -
rxn04132_c: rxn04132 | H2O + 5-Hydroxyisourate → CO2 + H+ + (R)-Allantoin | cytosol | - | - | -
rxn08793_c: L-Lactate dehydrogenase (menaquinone) | L-Lactate + Menaquinone 8 → Pyruvate + Menaquinol 8 | cytosol | 1.1.2.3 | 1590_._209_._peg_._1614 or 1590_._209_._peg_._2054 or 1590_._209_._peg_._2136 or 1590_._209_._peg_._2756 or 1590_._209_._peg_._857 or 1590_._209_._peg_._915 | -
rxn10323_c: anteisopentadecanoyl-lipoteichoic acid synthesis (n=24), unlinked, D-alanine substituted | 24 ATP + 24 D-Alanine + Anteisopentadecanoyllipoteichoic acid (n=24), linked, unsubstituted → 24 PPi + 24 AMP + 47 H+ + Anteisopentadecanoyllipoteichoic acid (n=24), linked, D-alanine substituted | cytosol | - | 1590_._209_._peg_._165 | -
rxn03378_c: Se-Adenosylselenohomocysteine hydrolase | H2O + Se-Adenosylselenohomocysteine ⇌ Adenosine + Selenohomocysteine | cytosol | 3.3.1.1 | 1590_._209_._peg_._474 | -
rxn03380_c: L-Serine hydro-lyase (adding homocysteine) | L-Serine + Selenohomocysteine ⇌ H2O + Selenocystathionine | cytosol | 4.2.1.22 | 1590_._209_._peg_._801 | -
rxn06197_c: ATP:protein-L-histidine N(pi)-phosphotransferase | ATP + Protein histidine ⇌ ADP + H+ + Protein N-pros-phosphohistidine | cytosol | 2.7.13.1 | 1590_._209_._peg_._1992 or 1590_._209_._peg_._2661 or 1590_._209_._peg_._895 | -
rxn10303_c: isotetradecanoyl-lipoteichoic acid synthesis (n=24), linked, glucose substituted | 24 UDP-glucose + Isotetradecanoyllipoteichoic acid (n=24), linked, unsubstituted ⇌ 24 UDP + Isotetradecanoyllipoteichoic acid (n=24), linked, glucose substituted | cytosol | 2.4.1.52 | 1590_._209_._peg_._741 or 1590_._209_._peg_._742 or 1590_._209_._peg_._743 or 1590_._209_._peg_._748 | -
rxn08312_c: CDP-diacylglycerol synthetase (n-C18:1) | CTP + 1,2-dioctadec-11-enoyl-sn-glycerol 3-phosphate ⇌ PPi + H+ + CDP-1,2-dioctadec-11-enoylglycerol | cytosol | 2.7.7.41 | 1590_._209_._peg_._135 | -
rxn06750_c: rxn06750 | CMP-N-acetylneuraminate + GM2 ⇌ CMP + H+ + GD2 | cytosol | 2.4.99.8 | 1590_._209_._peg_._524 | -
rxn08309_c: CDP-diacylglycerol synthetase (n-C16:0) | CTP + 1,2-dihexadecanoyl-sn-glycerol 3-phosphate ⇌ PPi + H+ + CDP-1,2-dihexadecanoylglycerol | cytosol | 2.7.7.41 | 1590_._209_._peg_._135 | -
rxn03892_c: PPTT | Isopentenyldiphosphate + pendp → PPi + H+ + all-trans-Hexaprenyl diphosphate | cytosol | 2.5.1.-, 2.5.1.33 | (1590_._209_._peg_._2110 or 1590_._209_._peg_._2168) or 1590_._209_._peg_._2167 | -
rxn03891_c: trans-hexaprenyltranstransferase | Isopentenyldiphosphate + all-trans-Hexaprenyl diphosphate → PPi + H+ + all-trans-Heptaprenyl diphosphate | cytosol | 2.5.1.-, 2.5.1.30 | (1590_._209_._peg_._2110 or 1590_._209_._peg_._2168) and 1590_._209_._peg_._2167 | -
rxn12008_c: rxn12008 | Isopentenyldiphosphate + all-trans-Heptaprenyl diphosphate → PPi + H+ + Farnesylfarnesylgeraniol | cytosol | 2.5.1.- | - | -
rxn05445_c: 4-methyl-trans-pent-2-enoyl-ACP:NAD+ oxidoreductase (A-specific) | NADH + H+ + 4-methyl-trans-pent-2-enoyl-ACP → NAD + 4-methyl-pentanoyl-ACP | cytosol | 1.3.1.0 | 1590_._209_._peg_._452 | -
rxn05413_c: 4-methyl-pentanoyl-ACP:malonyl-[acyl-carrier-protein] C-acyltransferase (decarboxylating) | Malonyl-acyl-carrierprotein- + 4-methyl-pentanoyl-ACP → CO2 + ACP + 6-methyl-3-oxo-heptanoyl-ACP | cytosol | 2.3.1.0 | (1590_._209_._peg_._2449 or 1590_._209_._peg_._462) and 1590_._209_._peg_._458 | -
rxn05449_c: 12-methyl-trans-tridec-2-enoyl-ACP:NAD+ oxidoreductase (A-specific) | NADH + H+ + 12-methyl-trans-tridec-2-enoyl-ACP → NAD + 12-methyl-tridecanoyl-ACP | cytosol | 1.3.1.0 | 1590_._209_._peg_._452 | -
rxn05429_c: 12-methyl-tridecanoyl-ACP:malonyl-[acyl-carrier-protein] C-acyltransferase (decarboxylating) | Malonyl-acyl-carrierprotein- + 12-methyl-tridecanoyl-ACP → CO2 + ACP + 14-methyl-3-oxo-pentadecanoyl-ACP | cytosol | 2.3.1.0 | (1590_._209_._peg_._2449 or 1590_._209_._peg_._462) and 1590_._209_._peg_._458 | -
rxn06870_c: [Protein]-L-serine epimerase | Protein serine ⇌ [Protein]-D-serine | cytosol | 5.1.1.16 | 1590_._209_._peg_._2685 | -
rxn00773_c: ADP:D-ribose-5-phosphate adenylyltransferase | ADP + ribose-5-phosphate ⇌ Phosphate + ADPribose | cytosol | 2.7.7.35 | 1590_._209_._peg_._2052 or 1590_._209_._peg_._791 | -
rxn06728_c: CMP-N-acetylneuraminate:alpha-N-acetylneuraminyl-2,3-beta-D-galactoside alpha-2,8-N-acetylneuraminyltransferase | CMP-N-acetylneuraminate + alpha-N-Acetylneuraminyl-2,3-beta-D-galactosyl-R ⇌ CMP + H+ + alpha-N-Acetylneuraminyl-2,8-alpha-N-acetylneuraminyl-2,3-beta-D- galactosyl-R | cytosol | 2.4.99.8 | 1590_._209_._peg_._524 | -
rxn10306_c: isohexadecanoyl-lipoteichoic acid synthesis (n=24), linked, glucose substituted | 24 UDP-glucose + Isohexadecanoyllipoteichoic acid (n=24), linked, unsubstituted ⇌ 24 UDP + Isohexadecanoyllipoteichoic acid (n=24), linked, glucose substituted | cytosol | 2.4.1.52 | 1590_._209_._peg_._741 or 1590_._209_._peg_._742 or 1590_._209_._peg_._743 or 1590_._209_._peg_._748 | -
rxn02391_c: Lysolecithin 2,3-acylmutase | 3-Lysolecithin ⇌ 2-Lysolecithin | cytosol | 5.4.1.1 | 1590_._209_._peg_._2300 | -
rxn06322_c: ADP:alpha-D-aldose-1-phosphate adenylyltransferase | ADP + beta-L-Aldose 1-phosphate ⇌ Phosphate + H+ + ADP-aldose | cytosol | 2.7.7.36 | 1590_._209_._peg_._691 | -
rxn10223_c: isopentadecanoyl-phosphatidate cytidylyltransferase | CTP + 1,2-diisopentadecanoyl-sn-glycerol 3-phosphate ⇌ PPi + H+ + CDP-1,2-diisopentadecanoylglycerol | cytosol | 2.7.7.41 | 1590_._209_._peg_._135 | -
rxn01241_c: Dihydrolipoamide:NAD+ oxidoreductase | NAD + Dihydrolipoamide ⇌ NADH + H+ + Lipoamide | cytosol | 1.8.1.4 | 1590_._209_._peg_._47 | -
rxn00608_c: 6-phospho-beta-D-glucosyl-(1->4)-D-glucose 6-phosphoglucohydrolase | H2O + cellobiose 6-phoshate → D-Glucose + D-glucose-6-phosphate | cytosol | 3.2.1.86 | (1590_._209_._peg_._1126 or 1590_._209_._peg_._1127 or 1590_._209_._peg_._1130 or 1590_._209_._peg_._1329 or 1590_._209_._peg_._1426 or 1590_._209_._peg_._2503 or 1590_._209_._peg_._2504 or 1590_._209_._peg_._673) or (1590_._209_._peg_._1126 or 1590_._209_._peg_._1127 or 1590_._209_._peg_._1130 or 1590_._209_._peg_._1329 or 1590_._209_._peg_._1426 or 1590_._209_._peg_._2503 or 1590_._209_._peg_._2504 or 1590_._209_._peg_._673) | -
rxn05447_c: 8-methyl-trans-non-2-enoyl-ACP:NAD+ oxidoreductase (A-specific) | NADH + H+ + 8-methyl-trans-non-2-enoyl-ACP → NAD + 8-methyl-nonanoyl-ACP | cytosol | 1.3.1.0 | 1590_._209_._peg_._452 | -
rxn05421_c: 8-methyl-nonanoyl-ACP:malonyl-[acyl-carrier-protein] C-acyltransferase (decarboxylating) | Malonyl-acyl-carrierprotein- + 8-methyl-nonanoyl-ACP → CO2 + ACP + 10-methyl-3-oxo-undecanoyl-ACP | cytosol | 2.3.1.0 | (1590_._209_._peg_._2449 or 1590_._209_._peg_._462) and 1590_._209_._peg_._458 | -
rxn03409_c: Undecaprenyl-diphospho-N-acetylmuramoyl-(N-acetylglucosamine)- | ATP + NH3 + Undecaprenyl-diphospho-N-acetylmuramoyl--N-acetylglucosamine-L-ala-D-glu-meso-2-6-diaminopimeloyl-D-ala-D-ala → ADP + Phosphate + H+ + Undecaprenyl-diphospho-N-acetylmuramoyl-(N-acetylglucosamine)-L-alanyl-D-glutaminyl-meso-2,6-diaminopimeloyl-D-alanyl-D-alanine | cytosol | 6.3.1.2 | 1590_._209_._peg_._543 | -
rxn10192_c: CDP-glycerol:poly(glycerophosphate) glycerophosphotransferase | 45 CDPglycerol + N-Acetyl-beta-D-mannosaminyl-1,4-N-acetyl-D- glucosaminyldiphosphoundecaprenol ⇌ 45 CMP + 45 H+ + Prenol-45n teichoic acid | cytosol | 2.7.8.12 | 1590_._209_._peg_._789 | -
rxn10193_c: Poly(glycerol-phosphate) alpha-glucosyltransferase | 45 UDP-glucose + Prenol-45n teichoic acid ⇌ 45 UDP + Prenol-45n teichoic acid-glucose substituted | cytosol | 2.4.1.52 | 1590_._209_._peg_._741 or 1590_._209_._peg_._742 or 1590_._209_._peg_._743 or 1590_._209_._peg_._748 | -
rxn10191_c: D-alanine-poly(phosphoribitol) ligase | 45 ATP + 45 D-Alanine + Prenol-45n teichoic acid → 45 PPi + 45 AMP + 90 H+ + Prenol-45n teichoic acid-alanine substituted | cytosol | 6.1.1.13 | 1590_._209_._peg_._162 and 1590_._209_._peg_._163 and 1590_._209_._peg_._165 | -
rxn10052_c: adenylate kinase (Inorganic triphosphate) | AMP + Triphosphate ⇌ ADP + PPi | cytosol | - | 1590_._209_._peg_._2174 | -
rxn04133_c: rxn04133 | H2O + 5-Hydroxyisourate → CO2 + H+ + Allantoin | cytosol | - | - | -
rxn00231_c: Acetamide amidohydrolase | H2O + Acetamide → NH3 + Acetate | cytosol | 3.5.1.4 | 1590_._209_._peg_._974 | -
rxn09296_c: hydrogen peroxide reductase (thioredoxin) | H2O2 + trdrd → 2 H2O + trdox | cytosol | 1.11.1.- | Thioredoxin or Thioredoxin or Thioredoxin | -
rxn05464_c: trans-Octodec-2-enoyl-ACP:NAD+ oxidoreductase (A-specific) | NADH + H+ + trans-Octodec-2-enoyl-ACP → NAD + Octodecanoyl-ACP | cytosol | 1.3.1.0 | 1590_._209_._peg_._452 | -
rxn06759_c: rxn06759 | CMP-N-acetylneuraminate + GM1 ⇌ CMP + H+ + GD1b | cytosol | 2.4.99.8 | 1590_._209_._peg_._524 | -
rxn08307_c: CDP-diacylglycerol synthetase (n-C14:0) | CTP + 1,2-ditetradecanoyl-sn-glycerol 3-phosphate ⇌ PPi + H+ + CDP-1,2-ditetradecanoylglycerol | cytosol | 2.7.7.41 | 1590_._209_._peg_._135 | -
rxn00905_c: 2-dehydropantoate formaldehyde-lyase (3-methyl-2-oxobutanoate-forming) | 2-Dehydropantoate ⇌ Formaldehyde + 3-Methyl-2-oxobutanoate | cytosol | 2.1.2.11, 4.1.2.12 | 1590_._209_._peg_._2555 | -
rxn03618_c: formaldehyde:NAD+ oxidoreductase (mycothiol-formylating) | NAD + Formaldehyde + Mycothiol ⇌ NADH + H+ + S-Formylmycothiol | cytosol | 1.2.1.-, 1.2.1.66 | 1590_._209_._peg_._2953 | -
rxn11584_c: rxn11584 | H2O + Aryl dialkyl phosphate ⇌ H+ + Phenol + Dialkyl phosphate | cytosol | 3.1.8.1 | 1590_._209_._peg_._2395 | -
rxn10197_c: TECA4S | H2O + 30 UDP-glucose + 30 UDP-N-acetyl-D-galactosamine → 30 UDP + 30 H+ + 30 UMP + tcam | cytosol | - | - | -
rxn12224_c: 2-octaprenyl-6-methoxyphenol hydroxylase | O2 + 2-Octaprenyl-6-methoxyphenol → H2O + 2-Octaprenyl-6-methoxy-1,4-benzoquinone | cytosol | - | - | -
rxn00137_c: Adenosine 3',5'-bisphosphate 3'-phosphohydrolase | H2O + Adenosine 3-5-bisphosphate → Phosphate + AMP | cytosol | 3.1.3.7 | - | -
rxn12225_c: 2-octaprenylphenol hydroxylase | O2 + 2 2-Octaprenylphenol → 2 2-Octaprenyl-6-hydroxyphenol | cytosol | - | - | -
rxn08815_c: Lysophospholipase L1 (2-acylglycerophosphoglycerol, n-C18:0) (periplasm) | H+ + ocdca + Glycerophosphoglycerol → H2O + 1-Acyl-sn-glycero-3-phosphoglycerol octadecanoyl | cytosol | 3.1.1.5 | - | -
rxn09163_c: Phospholipase A2 (phosphatidylglycerol, n-C18:0) (periplasm) | H+ + ocdca + 1-Acyl-sn-glycero-3-phosphoglycerol octadecanoyl → H2O + Phosphatidylglycerol dioctadecanoyl | cytosol | 3.1.1.4 | - | -
rxn10336_c: stearoyl-cardiolipin synthase | 2 Phosphatidylglycerol dioctadecanoyl → Glycerol + Stearoylcardiolipin (B. subtilis) | cytosol | - | - | -
rxn08843_c: Lysophospholipase L2 (2-acylglycerophosphoethanolamine, n-C18:0) | H+ + Glycerophosphoethanolamine + ocdca → H2O + 2-Acyl-sn-glycero-3-phosphoethanolamine (n-C18:0) | cytosol | 3.1.1.5 | - | -
rxn09135_c: Phospholipase A1 (phosphatidylethanolamine, n-C18:0) (periplasm) | H+ + ocdca + 2-Acyl-sn-glycero-3-phosphoethanolamine (n-C18:0) → H2O + phosphatidylethanolamine dioctadecanoyl | cytosol | 3.1.1.32 | - | -
rxn11944_c: Methyltransferase | S-Adenosyl-L-methionine + Tetrahydropteroyltri-L-glutamate → S-Adenosyl-homocysteine + H+ + 5-Methyltetrahydropteroyltri-L-glutamate | cytosol | 2.1.1.- | 1590_._209_._peg_._305 or 1590_._209_._peg_._694 | -
rxn06372_c: S-Adenosyl-L-methionine:unsaturated-phospholipid methyltransferase (methenylating) | S-Adenosyl-L-methionine + Phospholipid olefinic fatty acid ⇌ S-Adenosyl-homocysteine + H+ + Phospholipid methylene fatty acid | cytosol | 2.1.1.16 | 1590_._209_._peg_._2887 | -
rxn13661_c: S-adenosylmethione:2-demthylmenaquinone methyltransferase (menaquinone 7) | S-Adenosyl-homocysteine + H+ + Menaquinone 7 → S-Adenosyl-L-methionine + 2dmmq7 | cytosol | - | - | -
rxn05267_c: 1,4-dihydroxy-2-naphthoate octaprenyltransferase | NADH + CO2 + PPi + H+ + 2dmmq7 → NAD + 1-4-Dihydroxy-2-naphthoate + all-trans-Heptaprenyl diphosphate | cytosol | - | - | -
rxn12158_c: ADP:alpha-D-aldose-1-phosphate adenylyltransferase | ADP + Glucose-1-phosphate ⇌ Phosphate + ADPglucose | cytosol | 2.7.7.36 | 1590_._209_._peg_._691 | -
rxn08615_c: glycogen synthase (ADPGlc) | ADPglucose + glycogen(n-1) ⇌ ADP + Glycogen | cytosol | 2.4.1.21 | 1590_._209_._peg_._1826 | -
rxn05740_c: 1,4-alpha-glucan-branching enzyme | Phosphate + Glycogen ⇌ Glucose-1-phosphate + glycogen(n-1) | cytosol | - | 1590_._209_._peg_._1827 | -
rxn06672_c: biotin-carboxyl-carrier-protein:carbon-dioxide ligase (ADP-forming) | ATP + H2CO3 + Holo-[carboxylase] ⇌ ADP + Phosphate + H+ + Carboxybiotin-carboxyl-carrier protein | cytosol | 6.3.4.14 | (1590_._209_._peg_._1172 or 1590_._209_._peg_._869) and (1590_._209_._peg_._2447 or 1590_._209_._peg_._455) | -
rxn06673_c: Acetyl-CoA:carbon-dioxide ligase (ADP-forming) | Acetyl-CoA + Carboxybiotin-carboxyl-carrier protein → Malonyl-CoA + Holo-[carboxylase] | cytosol | 6.4.1.2 | (1590_._209_._peg_._2445 or 1590_._209_._peg_._453) and (1590_._209_._peg_._2446 or 1590_._209_._peg_._454) | -